Glycolysis / Gluconeogenesis in Lactobacillus jensenii
Subsystem of KBase model GCF_001936235.1, a genome-scale metabolic model of Lactobacillus jensenii. It holds 15 reactions and 17 genes.
The model file names no subsystems; reactions are grouped by the subsystem or pathway that their identifiers have in BiGG, VMH, KEGG or MetaCyc, so a group may be only a fragment of its pathway.

1. Salicin 6-phosphate glucohydrolase, EC 3.2.1.86
   H2O + Salicin-6P -> beta-D-Glucose 6-phosphate + Saligenin  (cytosol)
   Genes: BUE77_RS07965 and BUE77_RS04080 and BUE77_RS00715 and BUE77_RS05280

2. beta-D-Glucose 6-phosphate ketol-isomerase, EC 5.3.1.9
   beta-D-Glucose 6-phosphate <-> D-fructose-6-phosphate  (cytosol)
   Genes: BUE77_RS06130

3. alpha-D-Glucose 6-phosphate ketol-isomerase, EC 5.1.3.15, 5.3.1.9
   D-glucose-6-phosphate <-> beta-D-Glucose 6-phosphate  (cytosol)
   Genes: BUE77_RS06130

4. D-Glyceraldehyde-3-phosphate:NAD+ oxidoreductase(phosphorylating), EC 1.2.1.12, 1.2.1.59
   NAD + Phosphate + Glyceraldehyde3-phosphate <-> NADH + H+ + 1,3-Bisphospho-D-glycerate  (cytosol)
   Genes: gap

5. ATP:3-phospho-D-glycerate 1-phosphotransferase, EC 2.7.2.3
   ATP + 3-Phosphoglycerate <-> ADP + 1,3-Bisphospho-D-glycerate  (cytosol)
   Genes: BUE77_RS03295

6. 3-Phospho-D-glyceroyl phosphate phosphohydrolase, EC 3.6.1.7
   H2O + 1,3-Bisphospho-D-glycerate -> Phosphate + H+ + 3-Phosphoglycerate  (cytosol)
   Genes: BUE77_RS06330

7. 2-Phospho-D-glycerate 2,3-phosphomutase, EC 5.4.2.1, 5.4.2.11, 5.4.2.12
   2-Phospho-D-glycerate <-> 3-Phosphoglycerate  (cytosol)
   Genes: BUE77_RS02090 and BUE77_RS01370

8. (S)-Lactate:NAD+ oxidoreductase, EC 1.1.1.27
   NAD + L-Lactate <-> NADH + Pyruvate + H+  (cytosol)
   Genes: BUE77_RS04200

9. ATP:pyruvate 2-O-phosphotransferase, EC 2.7.1.40
   ATP + Pyruvate <-> ADP + Phosphoenolpyruvate + H+  (cytosol)
   Genes: pyk

10. 2-phospho-D-glycerate hydro-lyase (phosphoenolpyruvate-forming), EC 4.2.1.11
   2-Phospho-D-glycerate <-> H2O + Phosphoenolpyruvate  (cytosol)
   Genes: eno

11. D-glyceraldehyde-3-phosphate aldose-ketose-isomerase, EC 5.3.1.1
   Glyceraldehyde3-phosphate <-> Glycerone-phosphate  (cytosol)
   Genes: tpiA

12. Arbutin 6-phosphate glucohydrolase, EC 3.2.1.86
   H2O + Arbutin-6P -> Quinol + beta-D-Glucose 6-phosphate  (cytosol)
   Genes: BUE77_RS07965 and BUE77_RS04080 and BUE77_RS00715 and BUE77_RS05280

13. Ethanol:NAD+ oxidoreductase, EC 1.1.1.1, 1.1.1.71
   NAD + Ethanol <-> NADH + H+ + Acetaldehyde  (cytosol)
   Genes: BUE77_RS05365

14. alpha-D-Glucose 1-phosphate 1,6-phosphomutase, EC 5.4.2.2, 5.4.2.5
   Glucose-1-phosphate <-> D-glucose-6-phosphate  (cytosol)
   Genes: BUE77_RS03225

15. D-glucose 1-epimerase, EC 5.1.3.3
   D-Glucose <-> beta-D-Glucose  (cytosol)
   Genes: BUE77_RS03015

Genes: pyk, BUE77_RS07965, BUE77_RS04080, BUE77_RS00715, BUE77_RS05280, gap, BUE77_RS06130, BUE77_RS04200, tpiA, BUE77_RS03295, BUE77_RS02090, BUE77_RS01370, BUE77_RS06330, BUE77_RS05365, eno, BUE77_RS03225, BUE77_RS03015